Pathway: Metabolic pathways - Bacillus velezensis UCMB5036 (part 6 of 8)
KEGG pathway baml01100
Organism: Bacillus velezensis UCMB5036 (Prokaryotes > Bacteria > Bacilli > Bacillus)
Projected from a reference pathway through KEGG orthologs, so not all of it need apply to this organism.

Further reactions
- (4R)-4-Hydroxy-2-oxoglutarate <=> L-erythro-4-Hydroxyglutamate. D-Aspartate + (4R)-4-Hydroxy-2-oxoglutarate <=> Oxaloacetate + L-erythro-4-Hydroxyglutamate (R05053, EC 2.6.1.21). Catalysed by D-alanine transaminase: dat (BAM5036_0891).
- Glyoxylate <=> Glycolate. Glycolate + Acceptor <=> Glyoxylate + Reduced acceptor (R00476, EC 1.1.99.14). Catalysed by glycolate dehydrogenase FAD-linked subunit: glcD; glycolate dehydrogenase iron-sulfur subunit: glcF.
- Pyridoxine <=> Pyridoxine phosphate. ATP + Pyridoxine <=> ADP + Pyridoxine phosphate (R01909, EC 2.7.1.35). Catalysed by pyridoxine kinase: pdxK (BAM5036_3449).
- Glycine <=> L-2-Amino-3-oxobutanoic acid. Acetyl-CoA + Glycine <=> CoA + L-2-Amino-3-oxobutanoic acid (R00371, EC 2.3.1.29). Catalysed by glycine C-acetyltransferase: kbl (BAM5036_1621).
- L-Threonine <=> L-2-Amino-3-oxobutanoic acid. L-Threonine + NAD+ <=> L-2-Amino-3-oxobutanoic acid + NADH + H+ (R01465, EC 1.1.1.103). Catalysed by threonine 3-dehydrogenase: tdh (BAM5036_1620).
- Acetate <=> Acetyl adenylate. ATP + Acetate <=> Diphosphate + Acetyl adenylate (R00316, EC 6.2.1.1). Catalysed by acetyl-CoA synthetase: ytcI, acsA.
- Acetyl adenylate <=> Acetyl-CoA. Acetyl adenylate + CoA <=> AMP + Acetyl-CoA (R00236, EC 6.2.1.1). Catalysed by acetyl-CoA synthetase: ytcI, acsA.
- Acetaldehyde <=> Acetate. Acetaldehyde + NAD+ + H2O <=> Acetate + NADH + H+ (R00710, EC 1.2.1.3). Catalysed by aldehyde dehydrogenase (NAD+): dhaS, ywdH, aldX.
- Pyruvate <=> Acetyl phosphate. Pyruvate + Orthophosphate + Oxygen <=> Acetyl phosphate + Hydrogen peroxide + CO2 (R00207, EC 1.2.3.3). Catalysed by pyruvate oxidase: ydaP (BAM5036_0416).
- Acetyl phosphate <=> Acetate. Acetyl phosphate + H2O <=> Acetate + Orthophosphate (R00317, EC 3.6.1.7). Catalysed by acylphosphatase: yflL (BAM5036_0695).
- Pyruvate <=> Acetyl-CoA. Pyruvate + CoA + NAD+ <=> Acetyl-CoA + CO2 + NADH + H+ (R00209, EC 1.2.1.104). Catalysed by pyruvate dehydrogenase E1 component subunit alpha: pdhA (BAM5036_1380); pyruvate dehydrogenase E1 component subunit beta: pdhB (BAM5036_1381); dihydrolipoyl dehydrogenase: acoL, pdhD, lpdV; pyruvate dehydrogenase E2 component (dihydrolipoyllysine-residue acetyltransferase): acoC (BAM5036_0743), pdhC (BAM5036_1382).
- Pyruvate <=> (S)-Lactate. (S)-Lactate + NAD+ <=> Pyruvate + NADH + H+ (R00703, EC 1.1.1.27). Catalysed by L-lactate dehydrogenase: ldh (BAM5036_0288).
- Pyruvate <=> L-Cysteine. L-Cysteine + H2O <=> Hydrogen sulfide + Pyruvate + Ammonia (R00782, EC 4.4.1.1, 4.4.1.13). Catalysed by cysteine-S-conjugate beta-lyase: metC; cysteine-S-conjugate beta-lyase: patB; cystathionine gamma-lyase / homocysteine desulfhydrase: mccB.
- L-Cystine <=> Thiocysteine. L-Cystine + H2O <=> Pyruvate + Ammonia + Thiocysteine (R02408, EC 4.4.1.1, 4.4.1.13). Catalysed by cysteine-S-conjugate beta-lyase: metC; cysteine-S-conjugate beta-lyase: patB; cystathionine gamma-lyase / homocysteine desulfhydrase: mccB.
- L-Cysteate <=> 3-Sulfopyruvate. L-Cysteate + 2-Oxoglutarate <=> 3-Sulfopyruvate + L-Glutamate (R02433, EC 2.6.1.1). Catalysed by aspartate aminotransferase: aspB; aspartate aminotransferase: yhdR.
- Pyruvate <=> D-Alanine. D-Alanine + 2-Oxoglutarate <=> Pyruvate + D-Glutamate (R01148, EC 2.6.1.21). Catalysed by D-alanine transaminase: dat.
- D-Alanine <=> D-Alanyl-D-alanine. ATP + 2 D-Alanine <=> ADP + Orthophosphate + D-Alanyl-D-alanine (R01150, EC 6.3.2.4). Catalysed by D-alanine-D-alanine ligase: ddl (BAM5036_0444).
- D-Alanine <=> O-D-Alanyl-poly(ribitol phosphate). ATP + D-Alanine + Poly(ribitol phosphate) <=> AMP + Diphosphate + O-D-Alanyl-poly(ribitol phosphate) (R02718, EC 6.1.1.13). Catalysed by D-alanine--poly(phosphoribitol) ligase subunit 1: dltA (BAM5036_3491); D-alanine--poly(phosphoribitol) ligase subunit 2: dltC (BAM5036_3493).
- Pyruvate <=> D-Alanine. D-Amino acid + Pyruvate <=> 2-Oxo acid + D-Alanine (R01344, EC 2.6.1.21). Catalysed by D-alanine transaminase: dat.
- L-Cysteine <=> D-Cysteine (R00903, EC 5.1.1.10). Catalysed by amino-acid racemase: racX, racD.
- 3-Sulfinylpyruvate <=> 3-Sulfino-L-alanine. 3-Sulfino-L-alanine + 2-Oxoglutarate <=> 3-Sulfinylpyruvate + L-Glutamate (R02619, EC 2.6.1.1). Catalysed by aspartate aminotransferase: aspB; aspartate aminotransferase: yhdR.
- L-Cysteine + [Enzyme]-cysteine <=> [Enzyme]-S-sulfanylcysteine. [Enzyme]-cysteine + L-Cysteine <=> [Enzyme]-S-sulfanylcysteine + L-Alanine (R07460, EC 2.8.1.7). Catalysed by cysteine desulfurase: iscSA (BAM5036_2403), nifS (BAM5036_2434), iscSB (BAM5036_2594).
- Taurine <=> Sulfoacetaldehyde. Taurine + Pyruvate <=> Sulfoacetaldehyde + L-Alanine (R05652, EC 2.6.1.77). Catalysed by taurine-pyruvate aminotransferase: yhxA (BAM5036_0854).
- Mercaptopyruvate <=> L-Cysteine. L-Cysteine + 2-Oxoglutarate <=> Mercaptopyruvate + Glutamate (R00896, EC 2.6.1.1). Catalysed by aspartate aminotransferase: aspB; aspartate aminotransferase: yhdR.
- Phosphoenolpyruvate <=> Pyruvate. Nucleoside triphosphate + Pyruvate <=> NDP + Phosphoenolpyruvate (R02320, EC 2.7.1.40). Catalysed by pyruvate kinase: pyk.
- Oxaloacetate <=> L-Aspartate. L-Aspartate + H2O + Oxygen <=> Oxaloacetate + Ammonia + Hydrogen peroxide (R00357, EC 1.4.3.16). Catalysed by L-aspartate oxidase: nadB.
- 2-Oxoglutarate <=> Succinyl-CoA. 2-Oxoglutarate + CoA + NAD+ <=> Succinyl-CoA + CO2 + NADH + H+ (R08549, EC 1.2.1.105). Catalysed by 2-oxoglutarate dehydrogenase E1 component: odhA; dihydrolipoyl dehydrogenase: acoL, pdhD, lpdV; 2-oxoglutarate dehydrogenase E2 component (dihydrolipoamide succinyltransferase): odhB.
- D-Glutamate <=> D-Glutamine. D-Glutamine + H2O <=> D-Glutamate + Ammonia (R01579, EC 3.5.1.2). Catalysed by glutaminase: glsA, glsB; phosphoribosylformylglycinamidine synthase subunit PurQ / glutaminase: purQ.
- L-Glutamine <=> D-Glutamine (R00579, EC 5.1.1.10). Catalysed by amino-acid racemase: racX, racD.
- 2-Hydroxy-6-oxoocta-2,4,7-trienoate <=> 3-Vinylcatechol. 3-Vinylcatechol + Oxygen <=> 2-Hydroxy-6-oxoocta-2,4,7-trienoate (R05404, EC 1.13.11.2). Catalysed by catechol 2,3-dioxygenase: catE.
- (S)-3-Hydroxyisobutyrate <=> (S)-Methylmalonate semialdehyde. (S)-3-Hydroxyisobutyrate + NAD+ <=> (S)-Methylmalonate semialdehyde + NADH + H+ (R05066, EC 1.1.1.31). Catalysed by 3-hydroxyisobutyrate dehydrogenase: ykwC (BAM5036_1311).
- (S)-Methylmalonate semialdehyde <=> Propanoyl-CoA. (S)-Methylmalonate semialdehyde + CoA + NAD+ <=> Propanoyl-CoA + CO2 + NADH + H+ (R00935, EC 1.2.1.27). Catalysed by malonate-semialdehyde dehydrogenase (acetylating) / methylmalonate-semialdehyde dehydrogenase: mmsA.
- (S)-Methylmalonate semialdehyde <=> Methylmalonate. (S)-Methylmalonate semialdehyde + NAD+ + H2O <=> Methylmalonate + NADH + H+ (R03869, EC 1.2.1.3). Catalysed by aldehyde dehydrogenase (NAD+): dhaS, ywdH, aldX.
- (S)-Methylmalonate semialdehyde <=> L-3-Aminoisobutanoate. L-3-Aminoisobutanoate + 2-Oxoglutarate <=> (S)-Methylmalonate semialdehyde + L-Glutamate (R04188, EC 2.6.1.22). Catalysed by 4-aminobutyrate aminotransferase / (S)-3-amino-2-methylpropionate transaminase / 5-aminovalerate transaminase: gabT.
- 2-Methylpropanoyl-CoA <=> [Dihydrolipoyllysine-residue (2-methylpropanoyl)transferase] S-(2-methylpropanoyl)dihydrolipoyllysine. 2-Methylpropanoyl-CoA + Enzyme N6-(dihydrolipoyl)lysine <=> CoA + [Dihydrolipoyllysine-residue (2-methylpropanoyl)transferase] S-(2-methylpropanoyl)dihydrolipoyllysine (R02662, EC 2.3.1.168). Catalysed by 2-oxoisovalerate dehydrogenase E2 component (dihydrolipoyl transacylase): bkdB.
- D-Phenylalanine <=> Phenylpyruvate. D-Phenylalanine + 2-Oxoglutarate <=> Phenylpyruvate + D-Glutamate (R01582, EC 2.6.1.21). Catalysed by D-alanine transaminase: dat.
- 4-Hydroxyphenylacetate <=> 3,4-Dihydroxyphenylacetate. 4-Hydroxyphenylacetate + Oxygen + NADH + H+ <=> 3,4-Dihydroxyphenylacetate + NAD+ + H2O (R02698, EC 1.14.14.9). Catalysed by 4-hydroxyphenylacetate 3-monooxygenase: yoaI (BAM5036_0217).
- 4-Hydroxy-3-methoxy-benzaldehyde <=> Vanillate. 4-Hydroxy-3-methoxy-benzaldehyde + NAD+ + H2O <=> Vanillate + NADH + H+ (R05699, EC 1.2.1.67). Catalysed by vanillin dehydrogenase: yfmT (BAM5036_0672).
- Itaconate <=> Itaconyl-CoA. ATP + Itaconate + CoA <=> ADP + Orthophosphate + Itaconyl-CoA (R02404, EC 6.2.1.5). Catalysed by succinyl-CoA synthetase alpha subunit: sucD; succinyl-CoA synthetase beta subunit: sucC.
- Glycerone phosphate <=> Methylglyoxal. Glycerone phosphate <=> Methylglyoxal + Orthophosphate (R01016, EC 4.2.3.3). Catalysed by methylglyoxal synthase: mgsA (BAM5036_1990).
- Glycerone phosphate <=> 2-Deoxy-5-keto-D-gluconic acid 6-phosphate. 2-Deoxy-5-keto-D-gluconic acid 6-phosphate <=> 3-Oxopropanoate + Glycerone phosphate (R05378, EC 4.1.2.29). Catalysed by 6-phospho-5-dehydro-2-deoxy-D-gluconate aldolase: iolJ (BAM5036_3589).
- 2-Deoxy-5-keto-D-gluconic acid 6-phosphate <=> 2-Deoxy-5-keto-D-gluconic acid. 2-Deoxy-5-keto-D-gluconic acid + ATP <=> 2-Deoxy-5-keto-D-gluconic acid 6-phosphate + ADP (R05661, EC 2.7.1.92). Catalysed by 5-dehydro-2-deoxygluconokinase: iolC (BAM5036_3596).
- D-Ribulose 5-phosphate <=> D-Ribulose. ATP + D-Ribulose <=> ADP + D-Ribulose 5-phosphate (R01526, EC 2.7.1.16). Catalysed by L-ribulokinase: araB (BAM5036_2525).
- GTP <=> Guanosine 3'-diphosphate 5'-triphosphate. ATP + GTP <=> AMP + Guanosine 3'-diphosphate 5'-triphosphate (R00429, EC 2.7.6.5). Catalysed by GTP diphosphokinase / guanosine-3',5'-bis(diphosphate) 3'-diphosphatase: rsh (BAM5036_2412); GTP pyrophosphokinase: relP (BAM5036_1061), relQ (BAM5036_3489).
- Guanosine 3',5'-bis(diphosphate) <=> GDP. Guanosine 3',5'-bis(diphosphate) + H2O <=> GDP + Diphosphate (R00336, EC 3.1.7.2). Catalysed by GTP diphosphokinase / guanosine-3',5'-bis(diphosphate) 3'-diphosphatase: rsh.
- GDP <=> GTP. GTP + Pyruvate <=> GDP + Phosphoenolpyruvate (R00430, EC 2.7.1.40). Catalysed by pyruvate kinase: pyk.
- Guanine <=> GMP. GMP + Diphosphate <=> Guanine + 5-Phospho-alpha-D-ribose 1-diphosphate (R01229, EC 2.4.2.22, 2.4.2.8). Catalysed by hypoxanthine phosphoribosyltransferase: hprT (BAM5036_0071); xanthine phosphoribosyltransferase: xpt (BAM5036_1955).
- Xanthine <=> Xanthosine 5'-phosphate. Xanthosine 5'-phosphate + Diphosphate <=> Xanthine + 5-Phospho-alpha-D-ribose 1-diphosphate (R02142, EC 2.4.2.22, 2.4.2.8). Catalysed by hypoxanthine phosphoribosyltransferase: hprT; xanthine phosphoribosyltransferase: xpt.
- Xanthosine 5'-phosphate <=> Xanthosine. Xanthosine 5'-phosphate + H2O <=> Xanthosine + Orthophosphate (R02719, EC 3.1.3.5). Catalysed by 5'-nucleotidase: BAM5036_0847, yunD; 2',3'-cyclic-nucleotide 2'-phosphodiesterase / 3'-nucleotidase / 5'-nucleotidase: yfkN.
- Xanthosine <=> Xanthine. Xanthosine + Orthophosphate <=> Xanthine + alpha-D-Ribose 1-phosphate (R02297, EC 2.4.2.1). Catalysed by purine-nucleoside phosphorylase: pupG; purine-nucleoside phosphorylase: deoD.
- dGTP <=> dGMP. dGTP + H2O <=> dGMP + Diphosphate (R01855, EC 3.6.1.-). Catalysed by XTP/dITP diphosphohydrolase: rdgB (BAM5036_2483).
- Deoxyguanosine <=> dGMP. ATP + Deoxyguanosine <=> ADP + dGMP (R01967, EC 2.7.1.113). Catalysed by deoxyguanosine kinase: dgk (BAM5036_0017).
- Deoxyguanosine <=> dGMP. dGMP + H2O <=> Deoxyguanosine + Orthophosphate (R01968, EC 3.1.3.5). Catalysed by 5'-nucleotidase: BAM5036_0847, yunD; 2',3'-cyclic-nucleotide 2'-phosphodiesterase / 3'-nucleotidase / 5'-nucleotidase: yfkN.
- Deoxyguanosine <=> Guanine. Deoxyguanosine + Orthophosphate <=> Guanine + 2-Deoxy-D-ribose 1-phosphate (R01969, EC 2.4.2.1). Catalysed by purine-nucleoside phosphorylase: pupG; purine-nucleoside phosphorylase: deoD.
- Dihydrofolate <=> Folate. Dihydrofolate + NAD+ <=> Folate + NADH + H+ (R02235, EC 1.5.1.3). Catalysed by dihydrofolate reductase: dfrA.
- Folate <=> Tetrahydrofolate. Tetrahydrofolate + 2 NAD+ <=> Folate + 2 NADH + 2 H+ (R00937, EC 1.5.1.3). Catalysed by dihydrofolate reductase: dfrA.
- Tetrahydrofolate <=> 10-Formyltetrahydrofolate. 10-Formyltetrahydrofolate + H2O <=> Formate + Tetrahydrofolate (R00944, EC 3.5.1.10). Catalysed by formyltetrahydrofolate deformylase: purU (BAM5036_1227).
- Folinic acid <=> 5,10-Methenyltetrahydrofolate. ATP + Folinic acid + H+ <=> ADP + Orthophosphate + 5,10-Methenyltetrahydrofolate (R02301, EC 6.3.3.2). Catalysed by 5-formyltetrahydrofolate cyclo-ligase: yqgN (BAM5036_2243).
- Tetrahydrofolate <=> 10-Formyltetrahydrofolate. L-Methionyl-tRNA + 10-Formyltetrahydrofolate <=> Tetrahydrofolate + N-Formylmethionyl-tRNA (R03940, EC 2.1.2.9). Catalysed by methionyl-tRNA formyltransferase: fmt (BAM5036_1492).
- Tetrahydrofolate <=> 5,10-Methenyltetrahydrofolate. 5'-Phosphoribosylglycinamide + 5,10-Methenyltetrahydrofolate + H2O <=> 5'-Phosphoribosyl-N-formylglycinamide + Tetrahydrofolate (R04326, EC 2.1.2.2). Catalysed by phosphoribosylglycinamide formyltransferase 1: purN.
- Folate <=> Tetrahydrofolate. Tetrahydrofolate + 2 NADP+ <=> Folate + 2 NADPH + 2 H+ (R00940, EC 1.5.1.3). Catalysed by dihydrofolate reductase: dfrA.
- Dihydrofolate <=> Folate. Dihydrofolate + NADP+ <=> Folate + NADPH + H+ (R02236, EC 1.5.1.3). Catalysed by dihydrofolate reductase: dfrA.
- Adenosine <=> Adenine. Adenosine + Orthophosphate <=> Adenine + alpha-D-Ribose 1-phosphate (R01561, EC 2.4.2.1). Catalysed by purine-nucleoside phosphorylase: pupG; purine-nucleoside phosphorylase: deoD; purine-nucleoside/S-methyl-5'-thioadenosine phosphorylase / adenosine deaminase: ylmD.
- AMP <=> Adenine. AMP + Diphosphate <=> Adenine + 5-Phospho-alpha-D-ribose 1-diphosphate (R00190, EC 2.4.2.7). Catalysed by adenine phosphoribosyltransferase: apt (BAM5036_2413).
- dATP <=> dADP. dATP + Pyruvate <=> dADP + Phosphoenolpyruvate (R01138, EC 2.7.1.40). Catalysed by pyruvate kinase: pyk.
- dADP <=> dAMP. ATP + dAMP <=> ADP + dADP (R01547, EC 2.7.4.3). Catalysed by adenylate kinase: adk.
- dAMP <=> Deoxyadenosine. dAMP + H2O <=> Deoxyadenosine + Orthophosphate (R02088, EC 3.1.3.5). Catalysed by 5'-nucleotidase: BAM5036_0847, yunD; 2',3'-cyclic-nucleotide 2'-phosphodiesterase / 3'-nucleotidase / 5'-nucleotidase: yfkN.
- Deoxyadenosine <=> Adenine. Deoxyadenosine + Orthophosphate <=> Adenine + 2-Deoxy-D-ribose 1-phosphate (R02557, EC 2.4.2.1). Catalysed by purine-nucleoside phosphorylase: pupG; purine-nucleoside phosphorylase: deoD.
- dAMP <=> Deoxyadenosine. ATP + Deoxyadenosine <=> ADP + dAMP (R02089, EC 2.7.1.76). Catalysed by deoxyadenosine/deoxycytidine kinase: dck (BAM5036_0016).
- Methanesulfonic acid <=> Sulfite. Methanesulfonic acid + Reduced FMN + Oxygen <=> FMN + Sulfite + H2O + Formaldehyde (R10206, EC 1.14.14.34, 1.14.14.5). Catalysed by alkanesulfonate monooxygenase: ssuD (BAM5036_0815).
- L-Methionine <=> L-Methionine S-oxide. L-Methionine + Thioredoxin disulfide + H2O <=> L-Methionine S-oxide + Thioredoxin (R02025, EC 1.8.4.14). Catalysed by L-methionine (R)-S-oxide reductase: ytsP (BAM5036_2599).
- Cob(I)yrinate a,c diamide <=> Adenosyl cobyrinate a,c diamide. Cob(I)yrinate a,c diamide + ATP <=> Adenosyl cobyrinate a,c diamide + Triphosphate (R05220, EC 2.5.1.17). Catalysed by cob(I)alamin adenosyltransferase: pduO.
- 1-(5'-Phosphoribosyl)-5-amino-4-imidazolecarboxamide <=> 5-Amino-4-imidazolecarboxyamide. 1-(5'-Phosphoribosyl)-5-amino-4-imidazolecarboxamide + Diphosphate <=> 5-Amino-4-imidazolecarboxyamide + 5-Phospho-alpha-D-ribose 1-diphosphate (R04378, EC 2.4.2.7). Catalysed by adenine phosphoribosyltransferase: apt.
- Hypoxanthine <=> Adenine. Adenine + H2O <=> Hypoxanthine + Ammonia (R01244, EC 3.5.4.2). Catalysed by adenine deaminase: yerA (BAM5036_0617), adeC (BAM5036_1364).
- Hypoxanthine <=> Deoxyinosine. Deoxyinosine + Orthophosphate <=> Hypoxanthine + 2-Deoxy-D-ribose 1-phosphate (R02748, EC 2.4.2.1). Catalysed by purine-nucleoside phosphorylase: pupG; purine-nucleoside phosphorylase: deoD.
- IMP <=> Hypoxanthine. IMP + Diphosphate <=> Hypoxanthine + 5-Phospho-alpha-D-ribose 1-diphosphate (R01132, EC 2.4.2.8). Catalysed by hypoxanthine phosphoribosyltransferase: hprT.
- IMP <=> GMP. IMP + Ammonia + NADP+ <=> GMP + NADPH + H+ (R01134, EC 1.7.1.7). Catalysed by GMP reductase: guaC (BAM5036_2833).
- Dimethylallyl diphosphate <=> tRNA containing 6-isopentenyladenosine. Dimethylallyl diphosphate + tRNA adenine <=> Diphosphate + tRNA containing 6-isopentenyladenosine (R01122, EC 2.5.1.75). Catalysed by tRNA dimethylallyltransferase: miaA (BAM5036_1657).
- 3-Methyl-2-oxobutanoic acid <=> L-Valine. L-Valine + H2O + NAD+ <=> 3-Methyl-2-oxobutanoic acid + Ammonia + NADH + H+ (R01434, EC 1.4.1.9). Catalysed by leucine dehydrogenase: bcd (BAM5036_2159).
- 3-Methyl-2-oxobutanoic acid <=> [Dihydrolipoyllysine-residue (2-methylpropanoyl)transferase] S-(2-methylpropanoyl)dihydrolipoyllysine. 3-Methyl-2-oxobutanoic acid + Enzyme N6-(lipoyl)lysine <=> [Dihydrolipoyllysine-residue (2-methylpropanoyl)transferase] S-(2-methylpropanoyl)dihydrolipoyllysine + CO2 (R01701, EC 1.2.4.4). Catalysed by 2-oxoisovalerate dehydrogenase E1 component subunit alpha: bkdAA; 2-oxoisovalerate dehydrogenase E1 component subunit beta: bkdAB.
- 2-Oxobutanoate <=> 2-(alpha-Hydroxypropyl)thiamine diphosphate. 2-Oxobutanoate + Thiamin diphosphate <=> 2-(alpha-Hydroxypropyl)thiamine diphosphate + CO2 (R10996, EC 1.2.4.4). Catalysed by 2-oxoisovalerate dehydrogenase E1 component subunit alpha: bkdAA; 2-oxoisovalerate dehydrogenase E1 component subunit beta: bkdAB.
- 2-(alpha-Hydroxypropyl)thiamine diphosphate <=> Enzyme N6-(S-propyldihydrolipoyl)lysine. 2-(alpha-Hydroxypropyl)thiamine diphosphate + Enzyme N6-(lipoyl)lysine <=> Enzyme N6-(S-propyldihydrolipoyl)lysine + Thiamin diphosphate (R10997, EC 1.2.4.4). Catalysed by 2-oxoisovalerate dehydrogenase E1 component subunit alpha: bkdAA; 2-oxoisovalerate dehydrogenase E1 component subunit beta: bkdAB.
- (S)-3-Methyl-2-oxopentanoic acid <=> L-Isoleucine. L-Isoleucine + NAD+ + H2O <=> (S)-3-Methyl-2-oxopentanoic acid + Ammonia + NADH + H+ (R02196, EC 1.4.1.9). Catalysed by leucine dehydrogenase: bcd.
- (S)-3-Methyl-2-oxopentanoic acid <=> [Dihydrolipoyllysine-residue (2-methylpropanoyl)transferase] S-(2-methylbutanoyl)dihydrolipoyllysine. (S)-3-Methyl-2-oxopentanoic acid + Enzyme N6-(lipoyl)lysine <=> [Dihydrolipoyllysine-residue (2-methylpropanoyl)transferase] S-(2-methylbutanoyl)dihydrolipoyllysine + CO2 (R04225, EC 1.2.4.4). Catalysed by 2-oxoisovalerate dehydrogenase E1 component subunit alpha: bkdAA; 2-oxoisovalerate dehydrogenase E1 component subunit beta: bkdAB.
- (S)-2-Methylbutanoyl-CoA <=> [Dihydrolipoyllysine-residue (2-methylpropanoyl)transferase] S-(2-methylbutanoyl)dihydrolipoyllysine. (S)-2-Methylbutanoyl-CoA + Enzyme N6-(dihydrolipoyl)lysine <=> CoA + [Dihydrolipoyllysine-residue (2-methylpropanoyl)transferase] S-(2-methylbutanoyl)dihydrolipoyllysine (R03174, EC 2.3.1.168). Catalysed by 2-oxoisovalerate dehydrogenase E2 component (dihydrolipoyl transacylase): bkdB.
- alpha-D-Glucose <=> D-Fructose (R00878, EC 5.3.1.5). Catalysed by xylose isomerase: xylA (BAM5036_1681).
- D-Fructose <=> D-Fructose 6-phosphate. ATP + D-Fructose <=> ADP + D-Fructose 6-phosphate (R00760, EC 2.7.1.4). Catalysed by fructokinase: ydjE (BAM5036_0576), gmuE (BAM5036_3511).
- D-Fructose 1-phosphate <=> Glycerone phosphate. D-Fructose 1-phosphate <=> Glycerone phosphate + D-Glyceraldehyde (R02568, EC 4.1.2.13). Catalysed by fructose-bisphosphate aldolase, class II: fbaA.
- D-Fructose 1-phosphate <=> D-Fructose 1,6-bisphosphate. ATP + D-Fructose 1-phosphate <=> ADP + D-Fructose 1,6-bisphosphate (R13203, EC 2.7.1.56). Catalysed by 1-phosphofructokinase: fruK (BAM5036_1351).
- D-Mannose <=> D-Mannose 6-phosphate. Protein N(pi)-phospho-L-histidine + D-Mannose <=> Protein histidine + D-Mannose 6-phosphate (R02630, EC 2.7.1.191). Catalysed by mannose PTS system EIIBCA component: manP (BAM5036_2359).
- D-Fructose <=> D-Fructose 1-phosphate. Protein N(pi)-phospho-L-histidine + D-Fructose <=> Protein histidine + D-Fructose 1-phosphate (R03232, EC 2.7.1.202). Catalysed by fructose PTS system EIIBC or EIIC component: fruA (BAM5036_1352).
- alpha-D-Glucose <=> beta-D-Glucose (R01602, EC 5.1.3.3). Catalysed by aldose 1-epimerase: galM.
- beta-D-Glucose <=> beta-D-Glucose 6-phosphate. ATP + beta-D-Glucose <=> ADP + beta-D-Glucose 6-phosphate (R01600, EC 2.7.1.2). Catalysed by glucokinase: glcK.
- alpha-D-Glucose <=> Dextrin. Dextrin + H2O <=> D-Glucose + Dextrin (R01791, EC 3.2.1.10). Catalysed by oligo-1,6-glucosidase: ycdG (BAM5036_0269).
- alpha-D-Glucose 6-phosphate <=> alpha-D-Glucose. Protein N(pi)-phospho-L-histidine + D-Glucose <=> Protein histidine + alpha-D-Glucose 6-phosphate (R02738, EC 2.7.1.199). Catalysed by sugar PTS system EIIA component: ypqE (BAM5036_1965); glucose PTS system EIICBA or EIICB component: ptsG (BAM5036_1305).
- CTP <=> CMP. CTP + H2O <=> CMP + Diphosphate (R00515, EC 3.6.1.-). Catalysed by nucleoside triphosphate pyrophosphatase: maf (BAM5036_2451).
- CMP <=> Cytidine. CMP + H2O <=> Cytidine + Orthophosphate (R00511, EC 3.1.3.5). Catalysed by 5'-nucleotidase: BAM5036_0847, yunD; 2',3'-cyclic-nucleotide 2'-phosphodiesterase / 3'-nucleotidase / 5'-nucleotidase: yfkN.
- Cytidine <=> Uridine. Cytidine + H2O <=> Uridine + Ammonia (R01878, EC 3.5.4.5). Catalysed by cytidine deaminase: cdd (BAM5036_2280).
- Cytidine <=> Cytosine. Cytidine + Orthophosphate <=> Cytosine + alpha-D-Ribose 1-phosphate (R02296, EC 2.4.2.2). Catalysed by pyrimidine-nucleoside phosphorylase: pdp.
- CMP <=> Cytidine. ATP + Cytidine <=> ADP + CMP (R00513, EC 2.7.1.48). Catalysed by uridine kinase: udk (BAM5036_2384).
- CMP <=> Cytidine. UTP + Cytidine <=> UDP + CMP (R00516). Catalysed by uridine kinase: udk.
- CMP <=> Cytidine. GTP + Cytidine <=> GDP + CMP (R00517, EC 2.7.1.48). Catalysed by uridine kinase: udk.
- CMP <=> Cytidine. dATP + Cytidine <=> dADP + CMP (R01548). Catalysed by uridine kinase: udk.
- CMP <=> Cytidine. dGTP + Cytidine <=> dGDP + CMP (R02091). Catalysed by uridine kinase: udk.
- CMP <=> Cytidine. dCTP + Cytidine <=> dCDP + CMP (R02371). Catalysed by uridine kinase: udk.
- CMP <=> Cytidine. dUTP + Cytidine <=> dUDP + CMP (R02372). Catalysed by uridine kinase: udk.
- CDP <=> CMP. ATP + CMP <=> ADP + CDP (R00512, EC 2.7.4.25). Catalysed by CMP/dCMP kinase: cmk (BAM5036_2031).
- dUDP <=> dUMP. ATP + dUMP <=> ADP + dUDP (R02098, EC 2.7.4.9). Catalysed by dTMP kinase: tmk.
- dUMP <=> dCMP. dCMP + H2O <=> dUMP + Ammonia (R01663, EC 3.5.4.12). Catalysed by dCMP deaminase: comEB (BAM5036_2308).
- L-Lysine <=> (3S)-3,6-Diaminohexanoate (R00461, EC 5.4.3.2). Catalysed by lysine 2,3-aminomutase: kamA (BAM5036_1884).
- D-Lysine <=> 6-Amino-2-oxohexanoate. D-Lysine + 2-Oxo acid <=> 6-Amino-2-oxohexanoate + D-Amino acid (R02851, EC 2.6.1.21). Catalysed by D-alanine transaminase: dat.
- L-Serine <=> D-Serine (R00589, EC 5.1.1.10). Catalysed by amino-acid racemase: racX, racD.
- D-Serine <=> Pyruvate. D-Serine <=> Pyruvate + Ammonia (R00221, EC 4.3.1.18). Catalysed by D-serine dehydratase: dsdA (BAM5036_2114).
- L-Serine <=> Dehydroalanine. L-Serine <=> Dehydroalanine + H2O (R00590, EC 4.3.1.17). Catalysed by L-serine dehydratase: sdaAB, sdaAA.
- L-Serine <=> 5,10-Methylenetetrahydromethanopterin. L-Serine + 5,6,7,8-Tetrahydromethanopterin <=> 5,10-Methylenetetrahydromethanopterin + Glycine + H2O (R09099, EC 2.1.2.1). Catalysed by glycine hydroxymethyltransferase: glyA.
- Chitosan <=> D-Glucosaminide. Chitosan + H2O <=> D-Glucosaminide + Chitosan (R02833, EC 3.2.1.132). Catalysed by chitosanase: csn (BAM5036_2888).
- Chitobiose <=> N-Acetyl-D-glucosamine. Chitobiose + H2O <=> 2 N-Acetyl-D-glucosamine (R00022, EC 3.2.1.52). Catalysed by beta-N-acetylhexosaminidase: nagZ (BAM5036_0174).
- Uroporphyrinogen I <=> Coproporphyrinogen I. Uroporphyrinogen I <=> Coproporphyrinogen I + 4 CO2 (R04972, EC 4.1.1.37). Catalysed by uroporphyrinogen decarboxylase: hemE.
- Heme <=> Heme O. Heme + H2O + trans,trans-Farnesyl diphosphate <=> Heme O + Diphosphate (R07411, EC 2.5.1.141). Catalysed by heme o synthase: ctaO (BAM5036_0754), ctaB (BAM5036_1410).
- Heme O <=> Heme A. Heme O + H2O + 2 Acceptor <=> Heme A + 2 Reduced acceptor (R07412, EC 1.17.99.9). Catalysed by heme a synthase: ctaA (BAM5036_1409).
- Hydroxyproline <=> L-1-Pyrroline-3-hydroxy-5-carboxylate. Hydroxyproline + NAD+ <=> L-1-Pyrroline-3-hydroxy-5-carboxylate + NADH + H+ (R03291, EC 1.5.1.2). Catalysed by pyrroline-5-carboxylate reductase: proH, proI.
- Hydroxyproline <=> L-1-Pyrroline-3-hydroxy-5-carboxylate. Hydroxyproline + NADP+ <=> L-1-Pyrroline-3-hydroxy-5-carboxylate + NADPH + H+ (R03293, EC 1.5.1.2). Catalysed by pyrroline-5-carboxylate reductase: proH, proI.
- alpha-D-Ribose 1-phosphate <=> D-Ribose 5-phosphate (R01057, EC 5.4.2.2, 5.4.2.7). Catalysed by phosphoglucomutase: yhxB; phosphopentomutase: drm (BAM5036_2087).
- UMP <=> UTP. UTP + H2O <=> UMP + Diphosphate (R00662, EC 3.6.1.-). Catalysed by nucleoside triphosphate pyrophosphatase: maf.
- UMP <=> Uridine. UMP + H2O <=> Uridine + Orthophosphate (R00963, EC 3.1.3.5). Catalysed by 5'-nucleotidase: BAM5036_0847, yunD; 2',3'-cyclic-nucleotide 2'-phosphodiesterase / 3'-nucleotidase / 5'-nucleotidase: yfkN.
- UMP <=> Uracil. UMP + Diphosphate <=> Uracil + 5-Phospho-alpha-D-ribose 1-diphosphate (R00966, EC 2.4.2.9). Catalysed by uracil phosphoribosyltransferase: upp (BAM5036_3335); pyrimidine operon attenuation protein / uracil phosphoribosyltransferase: pyrR (BAM5036_1466).
- UMP <=> Uridine. UTP + Uridine <=> UDP + UMP (R00967). Catalysed by uridine kinase: udk.
- UMP <=> Uridine. GTP + Uridine <=> GDP + UMP (R00968, EC 2.7.1.48). Catalysed by uridine kinase: udk.
- UMP <=> Uridine. ITP + Uridine <=> IDP + UMP (R00970). Catalysed by uridine kinase: udk.
- UMP <=> Uridine. dGTP + Uridine <=> dGDP + UMP (R01880). Catalysed by uridine kinase: udk.
- UMP <=> Uridine. dTTP + Uridine <=> dTDP + UMP (R02097). Catalysed by uridine kinase: udk.
- UMP <=> Uridine. dCTP + Uridine <=> dCDP + UMP (R02327). Catalysed by uridine kinase: udk.
- UMP <=> Uridine. dUTP + Uridine <=> dUDP + UMP (R02332). Catalysed by uridine kinase: udk.
- Thiamin diphosphate <=> Thiamin monophosphate. Thiamin diphosphate + H2O <=> Thiamin monophosphate + Orthophosphate (R00615, EC 3.6.1.-). Catalysed by ribosome biogenesis GTPase / thiamine phosphate phosphatase: cpgA.
- Thiamin diphosphate <=> Thiamin triphosphate. Thiamin diphosphate + ADP <=> Thiamin triphosphate + AMP (R11319, EC 2.7.4.3). Catalysed by adenylate kinase: adk.
- Inositol 1-phosphate <=> myo-Inositol. Inositol 1-phosphate + H2O <=> myo-Inositol + Orthophosphate (R01185, EC 3.1.3.25). Catalysed by myo-inositol-1(or 4)-monophosphatase: yktc, suhB.
- myo-Inositol <=> 2,4,6/3,5-Pentahydroxycyclohexanone. myo-Inositol + NAD+ <=> 2,4,6/3,5-Pentahydroxycyclohexanone + NADH + H+ (R01183, EC 1.1.1.18). Catalysed by myo-inositol 2-dehydrogenase / D-chiro-inositol 1-dehydrogenase: iolG (BAM5036_3592).
- 2,4,6/3,5-Pentahydroxycyclohexanone <=> 3D-3,5/4-Trihydroxycyclohexane-1,2-dione. 2,4,6/3,5-Pentahydroxycyclohexanone <=> 3D-3,5/4-Trihydroxycyclohexane-1,2-dione + H2O (R02782, EC 4.2.1.44). Catalysed by inosose dehydratase: iolE (BAM5036_3594).
- 3D-3,5/4-Trihydroxycyclohexane-1,2-dione <=> 5-Deoxy-D-glucuronate. 3D-3,5/4-Trihydroxycyclohexane-1,2-dione + H2O <=> 5-Deoxy-D-glucuronate (R08603, EC 3.7.1.22). Catalysed by 3D-(3,5/4)-trihydroxycyclohexane-1,2-dione acylhydrolase (decyclizing): iolD (BAM5036_3595).
- 5-Deoxy-D-glucuronate <=> 2-Deoxy-5-keto-D-gluconic acid (R08503, EC 5.3.1.30). Catalysed by 5-deoxy-glucuronate isomerase: iolB (BAM5036_3597).
